# 2-Oxocarboxylic acid metabolism - Dinoponera quadriceps
KEGG pathway dqu01210
Organism: Dinoponera quadriceps (Eukaryotes > Animals > Insects > Hymenoptera)
Projected from a reference pathway through KEGG orthologs, so not all of it need apply to this organism.
Class: Pathway map

## Citrate cycle, first carbon oxidation, oxaloacetate => 2-oxoglutarate (module M00010, complete in this genome)
1) Oxaloacetate + Acetyl-CoA => Citrate. Citrate + CoA <=> Acetyl-CoA + H2O + Oxaloacetate (R00351, EC 2.3.3.1). Catalysed by citrate synthase: kdn (106745804), 106748815.
2) Citrate => Isocitrate. Citrate <=> cis-Aconitate + H2O (R01325, EC 4.2.1.3). Catalysed by aconitate hydratase: 106741835, 106748116. Then: Isocitrate <=> cis-Aconitate + H2O (R01900, EC 4.2.1.3). Catalysed by aconitate hydratase: 106741835, 106748116. Alternatively: Citrate <=> Isocitrate (R01324, EC 4.2.1.3). Catalysed by aconitate hydratase: 106741835, 106748116.
3) Isocitrate => 2-Oxoglutarate. Isocitrate + NADP+ <=> Oxalosuccinate + NADPH + H+ (R01899, EC 1.1.1.42). Catalysed by isocitrate dehydrogenase: Idh (106749876). Then: Oxalosuccinate <=> 2-Oxoglutarate + CO2 (R00268, EC 1.1.1.42). Catalysed by isocitrate dehydrogenase: Idh. Alternatively: Isocitrate + NADP+ <=> 2-Oxoglutarate + CO2 + NADPH + H+ (R00267, EC 1.1.1.42). Catalysed by isocitrate dehydrogenase: Idh. Alternatively: Isocitrate + NAD+ <=> 2-Oxoglutarate + CO2 + NADH + H+ (R00709, EC 1.1.1.41). Catalysed by isocitrate dehydrogenase (NAD+): Idh3b (106744016), Idh3a (106745185), Idh3g (106749132).

## Further reactions
  3-Methyl-2-oxobutanoic acid <=> L-Valine. L-Valine + 2-Oxoglutarate <=> 3-Methyl-2-oxobutanoic acid + L-Glutamate (R01214, EC 2.6.1.42). Catalysed by branched-chain amino acid aminotransferase: Bcat (106749746).
  (S)-3-Methyl-2-oxopentanoic acid <=> L-Isoleucine. L-Isoleucine + 2-Oxoglutarate <=> (S)-3-Methyl-2-oxopentanoic acid + L-Glutamate (R02199, EC 2.6.1.42). Catalysed by branched-chain amino acid aminotransferase: Bcat.
  N-Acetylornithine => L-Ornithine. N-Acetylornithine + H2O <=> Acetate + L-Ornithine (R00669, EC 3.5.1.14). Catalysed by aminoacylase: 106745603, 106746890.
  2-Oxoglutarate <=> L-Glutamate. L-Alanine + 2-Oxoglutarate <=> Pyruvate + L-Glutamate (R00258, EC 2.6.1.2). Catalysed by alanine transaminase: 106742862.
  Links 2-Oxoglutarate + L-Phenylalanine and L-Glutamate + Phenylpyruvate. L-Phenylalanine + 2-Oxoglutarate <=> Phenylpyruvate + L-Glutamate (R00694, EC 2.6.1.1). Catalysed by aspartate aminotransferase, cytoplasmic: Got1 (106741771); aspartate aminotransferase, mitochondrial: Got2 (106747457).
  Links 2-Oxoglutarate + L-Tyrosine and L-Glutamate + 3-(4-Hydroxyphenyl)pyruvate. L-Tyrosine + 2-Oxoglutarate <=> 3-(4-Hydroxyphenyl)pyruvate + L-Glutamate (R00734, EC 2.6.1.1). Catalysed by aspartate aminotransferase, cytoplasmic: Got1; aspartate aminotransferase, mitochondrial: Got2.
  2-Oxoglutarate => Succinyl-CoA. 2-Oxoglutarate + CoA + NAD+ <=> Succinyl-CoA + CO2 + NADH + H+ (R08549, EC 1.2.1.105). Catalysed by 2-oxoglutarate dehydrogenase E1 component: 106742605, Nc73EF (106751138); dihydrolipoyl dehydrogenase: 106748017; 2-oxoglutarate dehydrogenase E2 component (dihydrolipoamide succinyltransferase): 106740823.
  2-Oxoadipate => Glutaryl-CoA. 2-Oxoadipate + CoA + NAD+ <=> Glutaryl-CoA + CO2 + NADH + H+ (R01933, EC 1.2.1.-). Catalysed by dihydrolipoyl dehydrogenase: 106748017; 2-oxoglutarate dehydrogenase E2 component (dihydrolipoamide succinyltransferase): 106740823; 2-oxoadipate dehydrogenase E1 component: 106741705.
  2-Oxoadipate <=> L-2-Aminoadipate. L-2-Aminoadipate + 2-Oxoglutarate <=> 2-Oxoadipate + L-Glutamate (R01939, EC 2.6.1.39). Catalysed by kynurenine/2-aminoadipate aminotransferase: 106741108, 106750486.
  Pyruvate => Acetyl-CoA. Pyruvate + CoA + NAD+ <=> Acetyl-CoA + CO2 + NADH + H+ (R00209, EC 1.2.1.104). Catalysed by pyruvate dehydrogenase E1 component subunit alpha: 106747483, 106751751; pyruvate dehydrogenase E1 component subunit beta: Pdhb (106741338), 106745651; dihydrolipoyl dehydrogenase: 106748017; pyruvate dehydrogenase E2 component (dihydrolipoyllysine-residue acetyltransferase): muc (106747661), 106749916.
  3-Methyl-2-oxobutanoic acid => 2-Methylpropanoyl-CoA. 3-Methyl-2-oxobutanoic acid + CoA + NAD+ <=> 2-Methylpropanoyl-CoA + CO2 + NADH + H+ (R01210, EC 1.2.1.25). Catalysed by 2-oxoisovalerate dehydrogenase E1 component subunit alpha: BckdhA (106751875); 2-oxoisovalerate dehydrogenase E1 component subunit beta: BckdhB (106742952); dihydrolipoyl dehydrogenase: 106748017; 2-oxoisovalerate dehydrogenase E2 component (dihydrolipoyl transacylase): Dbct (106742843).
  2-Oxobutanoate <=> (S)-2-Aminobutanoate. (S)-2-Aminobutanoate + 2-Oxoglutarate <=> 2-Oxobutanoate + L-Glutamate (R10991, EC 2.6.1.42). Catalysed by branched-chain amino acid aminotransferase: Bcat.
  (S)-3-Methyl-2-oxopentanoic acid => (S)-2-Methylbutanoyl-CoA. (S)-3-Methyl-2-oxopentanoic acid + CoA + NAD+ <=> (S)-2-Methylbutanoyl-CoA + CO2 + NADH + H+ (R03171, EC 1.2.1.25). Catalysed by 2-oxoisovalerate dehydrogenase E1 component subunit alpha: BckdhA; 2-oxoisovalerate dehydrogenase E1 component subunit beta: BckdhB; dihydrolipoyl dehydrogenase: 106748017; 2-oxoisovalerate dehydrogenase E2 component (dihydrolipoyl transacylase): Dbct.
  Oxaloacetate <=> L-Aspartate. L-Aspartate + 2-Oxoglutarate <=> Oxaloacetate + L-Glutamate (R00355, EC 2.6.1.1). Catalysed by aspartate aminotransferase, cytoplasmic: Got1; aspartate aminotransferase, mitochondrial: Got2.
  4-Methyl-2-oxopentanoate <=> L-Leucine. L-Leucine + 2-Oxoglutarate <=> 4-Methyl-2-oxopentanoate + L-Glutamate (R01090, EC 2.6.1.42). Catalysed by branched-chain amino acid aminotransferase: Bcat.
  4-Methyl-2-oxopentanoate => 3-Methylbutanoyl-CoA. 4-Methyl-2-oxopentanoate + CoA + NAD+ <=> 3-Methylbutanoyl-CoA + CO2 + NADH + H+ (R01651, EC 1.2.1.25). Catalysed by 2-oxoisovalerate dehydrogenase E1 component subunit alpha: BckdhA; 2-oxoisovalerate dehydrogenase E1 component subunit beta: BckdhB; dihydrolipoyl dehydrogenase: 106748017; 2-oxoisovalerate dehydrogenase E2 component (dihydrolipoyl transacylase): Dbct.
  L-Alanine <=> Pyruvate. L-Alanine + Glyoxylate <=> Pyruvate + Glycine (R00369, EC 2.6.1.44). Catalysed by alanine-glyoxylate transaminase / serine-glyoxylate transaminase / serine-pyruvate transaminase: Agxt (106749699).
  Links 2-Oxo-5-methylthiopentanoic acid and Homomethionine. 2-Oxo-5-methylthiopentanoic acid + L-Amino acid <=> Homomethionine + 2-Oxo acid (R08622, EC 2.6.1.-). Catalysed by branched-chain amino acid aminotransferase: Bcat.
  Links 2-Oxo-6-methylthiohexanoic acid and Dihomomethionine. 2-Oxo-6-methylthiohexanoic acid + L-Amino acid <=> Dihomomethionine + 2-Oxo acid (R08626, EC 2.6.1.-). Catalysed by branched-chain amino acid aminotransferase: Bcat.

## Modules complete in this genome
  Citrate cycle, first carbon oxidation, oxaloacetate => 2-oxoglutarate (M00010)
  Citrate cycle, second carbon oxidation, 2-oxoglutarate => oxaloacetate (M00011)
  Pyruvate oxidation, pyruvate => acetyl-CoA (M00307)
